A KEGG organism pathway
Organism: Bacillus cereus Q1 (Prokaryotes > Bacteria > Bacilli > Bacillus)
Derived from the reference map by orthology, which does not show that the pathway is active here.

## Reaction sequence 1
1. L-Glutamyl-tRNA(Glu) => (S)-4-Amino-5-oxopentanoate. L-Glutamyl-tRNA(Glu) + NADPH + H+ <=> (S)-4-Amino-5-oxopentanoate + tRNA(Glu) + NADP+ (R04109, EC 1.2.1.70). Catalysed by glutamyl-tRNA reductase: hemA (BCQ_4253).
2. (S)-4-Amino-5-oxopentanoate => 5-Aminolevulinate. 5-Aminolevulinate <=> (S)-4-Amino-5-oxopentanoate (R02272, EC 5.4.3.8). Catalysed by glutamate-1-semialdehyde 2,1-aminomutase: hemL (BCQ_0559), hemL (BCQ_4248).
3. 5-Aminolevulinate => Porphobilinogen. 2 5-Aminolevulinate <=> Porphobilinogen + 2 H2O (R00036, EC 4.2.1.24). Catalysed by porphobilinogen synthase: hemB (BCQ_4249).
4. Porphobilinogen => Hydroxymethylbilane. 4 Porphobilinogen + H2O <=> Hydroxymethylbilane + 4 Ammonia (R00084, EC 2.5.1.61). Catalysed by hydroxymethylbilane synthase: hemC (BCQ_4251).
5. Hydroxymethylbilane => Uroporphyrinogen III. Hydroxymethylbilane <=> Uroporphyrinogen III + H2O (R03165, EC 4.2.1.75). Catalysed by uroporphyrinogen-III synthase: hemD (BCQ_4250); uroporphyrinogen III methyltransferase / synthase: BCQ_2119.
6. Uroporphyrinogen III => Coproporphyrinogen III. Uroporphyrinogen III <=> Coproporphyrinogen III + 4 CO2 (R03197, EC 4.1.1.37). Catalysed by uroporphyrinogen decarboxylase: hemE (BCQ_1138).
7. Coproporphyrinogen III => Coproporphyrin III. Coproporphyrinogen III + 3 Oxygen <=> Coproporphyrin III + 3 Hydrogen peroxide (R04178, EC 1.3.3.15). Catalysed by protoporphyrinogen/coproporphyrinogen III oxidase: hemY (BCQ_1140), hemY (BCQ_2341).
8. Coproporphyrin III => Fe-coproporphyrin III. Fe-coproporphyrin III + 2 H+ <=> Coproporphyrin III + Fe2+ (R11329, EC 4.99.1.9). Catalysed by protoporphyrin/coproporphyrin ferrochelatase: hemH (BCQ_1139), hemH-2 (BCQ_1215).
9. Fe-coproporphyrin III => Heme. Fe-coproporphyrin III + 2 Hydrogen peroxide <=> Heme + 2 CO2 + 4 H2O (R11522, EC 1.3.98.5). Catalysed by hydrogen peroxide-dependent heme synthase: BCQ_5229.

## Reaction sequence 2
1. L-Glutamyl-tRNA(Glu) => (S)-4-Amino-5-oxopentanoate. Reaction R04109 (hemA), as in step 1 of reaction sequence 1.
2. (S)-4-Amino-5-oxopentanoate => 5-Aminolevulinate. Reaction R02272 (hemL), as in step 2 of reaction sequence 1.
3. 5-Aminolevulinate => Porphobilinogen. Reaction R00036 (hemB), as in step 3 of reaction sequence 1.
4. Porphobilinogen => Hydroxymethylbilane. Reaction R00084 (hemC), as in step 4 of reaction sequence 1.
5. Hydroxymethylbilane => Uroporphyrinogen III. Reaction R03165 (hemD, BCQ_2119), as in step 5 of reaction sequence 1.
6. Uroporphyrinogen III => Precorrin 2. 2 S-Adenosyl-L-methionine + Uroporphyrinogen III <=> 2 S-Adenosyl-L-homocysteine + Precorrin 2 (R03194, EC 2.1.1.107). Catalysed by uroporphyrin-III C-methyltransferase: cysG (BCQ_1499); uroporphyrinogen III methyltransferase / synthase: BCQ_2119.
7. Precorrin 2 => Sirohydrochlorin. Precorrin 2 + NAD+ <=> Sirohydrochlorin + NADH + H+ (R03947, EC 1.3.1.76). Catalysed by precorrin-2 dehydrogenase: cysG (BCQ_1501), BCQ_2117.
8. Sirohydrochlorin => Siroheme. Siroheme + 2 H+ <=> Fe2+ + Sirohydrochlorin (R02864, EC 4.99.1.4). Catalysed by sirohydrochlorin ferrochelatase: BCQ_1500.

## Reaction sequence 3 (genes listed for only part of it)
1. L-Glutamate => L-Glutamyl-tRNA(Glu). Reaction R05578. No gene is listed for this step.
2. L-Glutamyl-tRNA(Glu) => (S)-4-Amino-5-oxopentanoate. Reaction R04109 (hemA), as in step 1 of reaction sequence 1.
3. (S)-4-Amino-5-oxopentanoate => 5-Aminolevulinate. Reaction R02272 (hemL), as in step 2 of reaction sequence 1.
4. 5-Aminolevulinate => Porphobilinogen. Reaction R00036 (hemB), as in step 3 of reaction sequence 1.
5. Porphobilinogen => Hydroxymethylbilane. Reaction R00084 (hemC), as in step 4 of reaction sequence 1.
6. Hydroxymethylbilane => Uroporphyrinogen III. Reaction R03165 (hemD, BCQ_2119), as in step 5 of reaction sequence 1.
7. Uroporphyrinogen III => Coproporphyrinogen III. Reaction R03197 (hemE), as in step 6 of reaction sequence 1.
8. Coproporphyrinogen III => Protoporphyrinogen IX. Coproporphyrinogen III + 2 S-Adenosyl-L-methionine <=> Protoporphyrinogen IX + 2 CO2 + 2 L-Methionine + 2 5'-Deoxyadenosine (R06895, EC 1.3.98.3). Catalysed by oxygen-independent coproporphyrinogen III oxidase: hemN (BCQ_0962), hemN (BCQ_4103).
9. Protoporphyrinogen IX => Protoporphyrin. Protoporphyrinogen IX + 3 Oxygen <=> Protoporphyrin + 3 Hydrogen peroxide (R03222, EC 1.3.3.4). Catalysed by protoporphyrinogen/coproporphyrinogen III oxidase: hemY.
10. Protoporphyrin => Heme. Protoporphyrin + Fe2+ <=> Heme + 2 H+ (R00310, EC 4.98.1.1). Catalysed by protoporphyrin/coproporphyrin ferrochelatase: hemH, hemH-2.

## Further reactions
* Cob(II)yrinate a,c diamide => Adenosyl cobyrinate a,c diamide. 2 ATP + 2 Cob(II)yrinate a,c diamide + [Reduced NADPH---hemoprotein reductase] <=> 2 Triphosphate + 2 Adenosyl cobyrinate a,c diamide + [Oxidized NADPH---hemoprotein reductase] (R12184, EC 2.5.1.17). Catalysed by cob(I)alamin adenosyltransferase: yvqK (BCQ_1548).
* Cob(I)yrinate a,c diamide => Adenosyl cobyrinate a,c diamide. Cob(I)yrinate a,c diamide + ATP <=> Adenosyl cobyrinate a,c diamide + Triphosphate (R05220, EC 2.5.1.17). Catalysed by cob(I)alamin adenosyltransferase: yvqK.
* Uroporphyrinogen I => Coproporphyrinogen I. Uroporphyrinogen I <=> Coproporphyrinogen I + 4 CO2 (R04972, EC 4.1.1.37). Catalysed by uroporphyrinogen decarboxylase: hemE.
* Fe2+ => Fe3+. Oxygen + 4 Fe2+ + 4 H+ <=> 4 Fe3+ + 2 H2O (R00078, EC 1.16.3.1). Catalysed by bacterioferritin: BCQ_1069.
* Heme => Heme O. Heme + H2O + trans,trans-Farnesyl diphosphate <=> Heme O + Diphosphate (R07411, EC 2.5.1.141). Catalysed by heme o synthase: BCQ_3733.
* Heme O => Heme A. Heme O + H2O + 2 Acceptor <=> Heme A + 2 Reduced acceptor (R07412, EC 1.17.99.9). Catalysed by heme a synthase: ctaA (BCQ_3734).
* Heme => 5-Oxo-delta-bilirubin + Fe2+. Heme + 5 Reduced acceptor + 4 Oxygen <=> 5-Oxo-delta-bilirubin + Fe2+ + Formaldehyde + 5 Acceptor + 4 H2O (R10468, EC 1.14.99.48). Catalysed by heme oxygenase (staphylobilin-producing): yetG (BCQ_2805), BCQ_4348.
* Cob(I)alamin => Cobamide coenzyme. ATP + Cob(I)alamin <=> Triphosphate + Cobamide coenzyme (R01492, EC 2.5.1.17). Catalysed by cob(I)alamin adenosyltransferase: yvqK.
* Cobinamide => Adenosyl cobinamide. ATP + Cobinamide <=> Triphosphate + Adenosyl cobinamide (R07268, EC 2.5.1.17). Catalysed by cob(I)alamin adenosyltransferase: yvqK.

The pathway described above: Porphyrin metabolism - Bacillus cereus Q1
KEGG pathway bcq00860
Class: Metabolism > Metabolism of cofactors and vitamins

Porphyrins are a group of chemical compounds with the backbone ring structure consisting of four linked pyrrole units. Metal complexes of porphyrins, as well as those of corrinoids with the one-carbon shorter ring structure, play important biological roles. They include iron-containing heme, magnesium-containing chlorophyll, nickel-containing coenzyme F430 and cobalt-containing cobamide (such as vitamin B12 coenzyme) as shown in this map.

## Modules complete in this genome
* Siroheme biosynthesis, glutamyl-tRNA => siroheme (M00846)
* Heme biosynthesis, bacteria, glutamyl-tRNA => coproporphyrin III => heme (M00926)
